One subsystem of AGORA2 Campylobacter coli LMG 23341, a genome-scale metabolic model of Campylobacter coli LMG 23341, version 2.01: 3 reactions and 4 genes.

1. NADPH protein-disulfide oxidoreductase
   NADP+ + Protein dithiol <=> H+ + NADPH + Protein disulfide  (cytosol)
   Genes: CCO77_RS01975

2. triphosphoribosyl-dephospho-CoA synthase
   ATP + Dephospho-CoA + H+ <=> Adenine + 2-(5-triphosphoribosyl)-3-dephospho-CoA  (cytosol)
   Genes: WP_002831283.1 or CCO77_RS05900

3. Peptide-methionine thioredoxin-disulfide S-oxidoreductase
   H2O + Peptide-L-methionine + Oxidized thioredoxin <=> Peptide-L-methionine (R)-S-oxide + Reduced thioredoxin  (cytosol)
   Genes: CCO77_RS03895

Subsystem: Others